Porphyrin metabolism - Klebsiella pneumoniae 34618
KEGG pathway kpnu00860
Organism: Klebsiella pneumoniae 34618 (Prokaryotes > Bacteria > Enterobacteria > Klebsiella)
The steps and any description are KEGG's general ones. This genome's genes are matched to them by orthology.
Class: Metabolism > Metabolism of cofactors and vitamins

Porphyrins are a group of chemical compounds with the backbone ring structure consisting of four linked pyrrole units. Metal complexes of porphyrins, as well as those of corrinoids with the one-carbon shorter ring structure, play important biological roles. They include iron-containing heme, magnesium-containing chlorophyll, nickel-containing coenzyme F430 and cobalt-containing cobamide (such as vitamin B12 coenzyme) as shown in this map.

Heme biosynthesis, plants and bacteria, glutamate => heme (module M00121, complete in this genome)
1) L-Glutamate => L-Glutamyl-tRNA(Glu). tRNA(Glu) + L-Glutamate + ATP <=> L-Glutamyl-tRNA(Glu) + Diphosphate + AMP (R05578, EC 6.1.1.17). Catalysed by glutamyl-tRNA synthetase: gltX (LI86_07305).
2) L-Glutamyl-tRNA(Glu) => (S)-4-Amino-5-oxopentanoate. L-Glutamyl-tRNA(Glu) + NADPH + H+ <=> (S)-4-Amino-5-oxopentanoate + tRNA(Glu) + NADP+ (R04109, EC 1.2.1.70). Catalysed by glutamyl-tRNA reductase: hemA (LI86_10140).
3) (S)-4-Amino-5-oxopentanoate => 5-Aminolevulinate. 5-Aminolevulinate <=> (S)-4-Amino-5-oxopentanoate (R02272, EC 5.4.3.8). Catalysed by glutamate-1-semialdehyde 2,1-aminomutase: LI86_21840.
4) 5-Aminolevulinate => Porphobilinogen. 2 5-Aminolevulinate <=> Porphobilinogen + 2 H2O (R00036, EC 4.2.1.24). Catalysed by porphobilinogen synthase: LI86_21035.
5) Porphobilinogen => Hydroxymethylbilane. 4 Porphobilinogen + H2O <=> Hydroxymethylbilane + 4 Ammonia (R00084, EC 2.5.1.61). Catalysed by hydroxymethylbilane synthase: hemC (LI86_25755).
6) Hydroxymethylbilane => Uroporphyrinogen III. Hydroxymethylbilane <=> Uroporphyrinogen III + H2O (R03165, EC 4.2.1.75). Catalysed by uroporphyrinogen-III synthase: hemD (LI86_25760).
7) Uroporphyrinogen III => Coproporphyrinogen III. Uroporphyrinogen III <=> Coproporphyrinogen III + 4 CO2 (R03197, EC 4.1.1.37). Catalysed by uroporphyrinogen decarboxylase: hemE (LI86_25365).
8) Coproporphyrinogen III => Protoporphyrinogen IX. Coproporphyrinogen III + Oxygen <=> Protoporphyrinogen IX + 2 CO2 + 2 H2O (R03220, EC 1.3.3.3). Catalysed by coproporphyrinogen III oxidase: LI86_07140. Alternatively: Coproporphyrinogen III + 2 S-Adenosyl-L-methionine <=> Protoporphyrinogen IX + 2 CO2 + 2 L-Methionine + 2 5'-Deoxyadenosine (R06895, EC 1.3.98.3). Catalysed by oxygen-independent coproporphyrinogen III oxidase: LI86_26430.
9) Protoporphyrinogen IX => Protoporphyrin. Protoporphyrinogen IX + 3 Quinone <=> Protoporphyrin + 3 Hydroquinone (R09489, EC 1.3.5.3). Catalysed by menaquinone-dependent protoporphyrinogen oxidase: hemG (LI86_25540).
10) Protoporphyrin => Heme. Protoporphyrin + Fe2+ <=> Heme + 2 H+ (R00310, EC 4.98.1.1). Catalysed by protoporphyrin/coproporphyrin ferrochelatase: LI86_20310.

Cobalamin biosynthesis, cobyrinate a,c-diamide => cobalamin (module M00122, complete in this genome)
1) Cob(II)yrinate a,c diamide => Adenosyl cobyrinate a,c diamide. 2 ATP + 2 Cob(II)yrinate a,c diamide + [Reduced NADPH---hemoprotein reductase] <=> 2 Triphosphate + 2 Adenosyl cobyrinate a,c diamide + [Oxidized NADPH---hemoprotein reductase] (R12184, EC 2.5.1.17). Catalysed by cob(I)alamin adenosyltransferase: LI86_03300; cob(I)alamin adenosyltransferase: LI86_15660.
2) Adenosyl cobyrinate a,c diamide => Adenosyl cobyrinate hexaamide. Adenosyl cobyrinate a,c diamide + 4 L-Glutamine + 4 ATP + 4 H2O <=> Adenosyl cobyrinate hexaamide + 4 L-Glutamate + 4 Orthophosphate + 4 ADP (R05225, EC 6.3.5.10). Catalysed by adenosylcobyric acid synthase: LI86_05215.
3) Adenosyl cobyrinate hexaamide => Adenosyl cobinamide. ATP + Adenosyl cobyrinate hexaamide + (R)-1-Aminopropan-2-ol <=> ADP + Orthophosphate + Adenosyl cobinamide (R07302, EC 6.3.1.10). Catalysed by adenosylcobinamide-phosphate synthase: LI86_05140.
4) Adenosyl cobinamide => Adenosyl cobinamide phosphate. Adenosyl cobinamide + ATP <=> Adenosyl cobinamide phosphate + ADP (R05221, EC 2.7.1.156). Catalysed by adenosylcobinamide kinase / adenosylcobinamide-phosphate guanylyltransferase: cobU (LI86_05220). Alternatively: Adenosyl cobinamide + GTP <=> Adenosyl cobinamide phosphate + GDP (R06558, EC 2.7.1.156). Catalysed by adenosylcobinamide kinase / adenosylcobinamide-phosphate guanylyltransferase: cobU.
- Alternative to steps 3-4: Adenosyl cobyrinate hexaamide => Adenosyl cobinamide phosphate. Adenosyl cobyrinate hexaamide + D-1-Aminopropan-2-ol O-phosphate + ATP <=> Adenosyl cobinamide phosphate + ADP + Orthophosphate (R06529, EC 6.3.1.10). Catalysed by adenosylcobinamide-phosphate synthase: LI86_05140.
5) Adenosyl cobinamide phosphate => Adenosine-GDP-cobinamide. Adenosyl cobinamide phosphate + GTP <=> Adenosine-GDP-cobinamide + Diphosphate (R05222, EC 2.7.7.62). Catalysed by adenosylcobinamide kinase / adenosylcobinamide-phosphate guanylyltransferase: cobU.
6) New starting compound: Dimethylbenzimidazole => N1-(5-Phospho-alpha-D-ribosyl)-5,6-dimethylbenzimidazole. Nicotinate D-ribonucleotide + Dimethylbenzimidazole <=> Nicotinate + N1-(5-Phospho-alpha-D-ribosyl)-5,6-dimethylbenzimidazole + H+ (R04148, EC 2.4.2.21). Catalysed by nicotinate-nucleotide--dimethylbenzimidazole phosphoribosyltransferase: cobT (LI86_05225), cobT (LI86_08780).
7) N1-(5-Phospho-alpha-D-ribosyl)-5,6-dimethylbenzimidazole => alpha-Ribazole. N1-(5-Phospho-alpha-D-ribosyl)-5,6-dimethylbenzimidazole + H2O <=> alpha-Ribazole + Orthophosphate (R04594, EC 3.1.3.73). Catalysed by alpha-ribazole phosphatase: LI86_18745.
8) Adenosine-GDP-cobinamide + alpha-Ribazole => Cobamide coenzyme. Cobamide coenzyme + GMP <=> Adenosine-GDP-cobinamide + alpha-Ribazole (R05223, EC 2.7.8.26). Catalysed by adenosylcobinamide-GDP ribazoletransferase: cobS (LI86_08775).

Siroheme biosynthesis, glutamyl-tRNA => siroheme (module M00846, complete in this genome)
1) L-Glutamyl-tRNA(Glu) => (S)-4-Amino-5-oxopentanoate. Reaction R04109 (hemA), as in step 2 of module M00121.
2) (S)-4-Amino-5-oxopentanoate => 5-Aminolevulinate. Reaction R02272 (LI86_21840), as in step 3 of module M00121.
3) 5-Aminolevulinate => Porphobilinogen. Reaction R00036 (LI86_21035), as in step 4 of module M00121.
4) Porphobilinogen => Hydroxymethylbilane. Reaction R00084 (hemC), as in step 5 of module M00121.
5) Hydroxymethylbilane => Uroporphyrinogen III. Reaction R03165 (hemD), as in step 6 of module M00121.
6) Uroporphyrinogen III => Precorrin 2. 2 S-Adenosyl-L-methionine + Uroporphyrinogen III <=> 2 S-Adenosyl-L-homocysteine + Precorrin 2 (R03194, EC 2.1.1.107). Catalysed by uroporphyrin-III C-methyltransferase / precorrin-2 dehydrogenase / sirohydrochlorin ferrochelatase: LI86_05520, cysG (LI86_01855); uroporphyrin-III C-methyltransferase: LI86_25765.
7) Precorrin 2 => Sirohydrochlorin. Precorrin 2 + NAD+ <=> Sirohydrochlorin + NADH + H+ (R03947, EC 1.3.1.76). Catalysed by uroporphyrin-III C-methyltransferase / precorrin-2 dehydrogenase / sirohydrochlorin ferrochelatase: LI86_05520, cysG.
8) Sirohydrochlorin => Siroheme. Siroheme + 2 H+ <=> Fe2+ + Sirohydrochlorin (R02864, EC 4.99.1.4). Catalysed by uroporphyrin-III C-methyltransferase / precorrin-2 dehydrogenase / sirohydrochlorin ferrochelatase: LI86_05520, cysG.

Cobalamin biosynthesis, anaerobic, uroporphyrinogen III => sirohydrochlorin => cobyrinate a,c-diamide (module M00924, partly present)
1) Uroporphyrinogen III => Precorrin 2. Reaction R03194 (LI86_05520, cysG, LI86_25765), as in step 6 of module M00846.
2) Precorrin 2 => Sirohydrochlorin. Reaction R03947 (LI86_05520, cysG), as in step 7 of module M00846.
3) Sirohydrochlorin => Cobalt-sirohydrochlorin. Sirohydrochlorin + Cobalt ion <=> Cobalt-sirohydrochlorin + 2 H+ (R05807, EC 4.99.1.3). Catalysed by sirohydrochlorin cobaltochelatase: LI86_05185.
4) Cobalt-sirohydrochlorin => Cobalt-factor III. Cobalt-sirohydrochlorin + S-Adenosyl-L-methionine <=> Cobalt-factor III + S-Adenosyl-L-homocysteine (R05808, EC 2.1.1.151). Catalysed by precorrin-2/cobalt-factor-2 C20-methyltransferase: LI86_05190.
5) Cobalt-factor III => Cobalt-precorrin 4. S-Adenosyl-L-methionine + Cobalt-factor III + Reduced acceptor <=> S-Adenosyl-L-homocysteine + Cobalt-precorrin 4 + Acceptor (R11580, EC 2.1.1.272). Catalysed by precorrin-3B C17-methyltransferase / cobalt-factor III methyltransferase: cbiH (LI86_05175).
6) Cobalt-precorrin 4 => Cobalt-precorrin 5A. Cobalt-precorrin 4 + S-Adenosyl-L-methionine <=> Cobalt-precorrin 5A + S-Adenosyl-L-homocysteine (R05810, EC 2.1.1.271). Catalysed by precorrin-4/cobalt-precorrin-4 C11-methyltransferase: cbiF (LI86_05165).
7) Cobalt-precorrin 5A => Cobalt-precorrin 5B. Cobalt-precorrin 5A + H2O <=> Cobalt-precorrin 5B + Acetaldehyde (R07772, EC 3.7.1.12). Catalysed by cobalt-precorrin 5A hydrolase: LI86_05170.
8) Cobalt-precorrin 5B => Cobalt-precorrin 6. Cobalt-precorrin 5B + S-Adenosyl-L-methionine <=> Cobalt-precorrin 6 + S-Adenosyl-L-homocysteine (R07773, EC 2.1.1.195). Catalysed by cobalt-precorrin-5B (C1)-methyltransferase: cbiD (LI86_05150).
9) Cobalt-precorrin 6 => Cobalt-dihydro-precorrin 6. Cobalt-precorrin 6 + NADH + H+ <=> Cobalt-dihydro-precorrin 6 + NAD+ (R05812, EC 1.3.1.106). Catalysed by precorrin-6A/cobalt-precorrin-6A reductase: LI86_05180.
10) Cobalt-dihydro-precorrin 6 => Cobalt-precorrin 7. Cobalt-dihydro-precorrin 6 + S-Adenosyl-L-methionine <=> Cobalt-precorrin 7 + S-Adenosyl-L-homocysteine + CO2 (R07774, EC 2.1.1.196). Catalysed by cobalt-precorrin-6B (C15)-methyltransferase: LI86_05160.
11) Cobalt-precorrin 7 => Cobalt-precorrin 8. Cobalt-precorrin 7 + S-Adenosyl-L-methionine <=> Cobalt-precorrin 8 + S-Adenosyl-L-homocysteine (R07775, EC 2.1.1.289). Catalysed by cobalt-precorrin-7 (C5)-methyltransferase: LI86_05155.
12) Cobalt-precorrin 8 <=> Cobyrinate (R05814, EC 5.4.99.60). Catalysed by precorrin-8X/cobalt-precorrin-8 methylmutase: cbiC (LI86_05145).
13) Cobyrinate => Cob(II)yrinate a,c diamide. Cobyrinate + 2 L-Glutamine + 2 ATP + 2 H2O <=> Cob(II)yrinate a,c diamide + 2 L-Glutamate + 2 ADP + 2 Orthophosphate (R05815, EC 6.3.5.11). Catalysed by cobyrinic acid a,c-diamide synthase: LI86_05135.

Cobalamin biosynthesis, aerobic, uroporphyrinogen III => precorrin 2 => cobyrinate a,c-diamide (module M00925, partly present)
1) Uroporphyrinogen III => Precorrin 2. Reaction R03194 (LI86_05520, cysG, LI86_25765), as in step 6 of module M00846.
2) Precorrin 2 => Precorrin 3A. S-Adenosyl-L-methionine + Precorrin 2 <=> S-Adenosyl-L-homocysteine + Precorrin 3A + H+ (R03948, EC 2.1.1.130). Catalysed by precorrin-2/cobalt-factor-2 C20-methyltransferase: LI86_05190.
3) Precorrin 3A => Precorrin 3B. Reaction R05217. No gene is listed for this step.
4) Precorrin 3B => Precorrin 4. S-Adenosyl-L-methionine + Precorrin 3B <=> S-Adenosyl-L-homocysteine + Precorrin 4 (R05180, EC 2.1.1.131). Catalysed by precorrin-3B C17-methyltransferase / cobalt-factor III methyltransferase: cbiH.
5) Precorrin 4 => Precorrin 5. S-Adenosyl-L-methionine + Precorrin 4 <=> S-Adenosyl-L-homocysteine + Precorrin 5 (R05181, EC 2.1.1.133). Catalysed by precorrin-4/cobalt-precorrin-4 C11-methyltransferase: cbiF.
6) Precorrin 5 => Precorrin 6X. Reaction R05219. No gene is listed for this step.
7) Precorrin 6X => Precorrin 6Y. Precorrin 6Y + NADP+ <=> Precorrin 6X + NADPH + H+ (R05150, EC 1.3.1.54). Catalysed by precorrin-6A/cobalt-precorrin-6A reductase: LI86_05180.
8) Precorrin 6Y => Precorrin 8X. Reaction R05149. No gene is listed for this step.
9) Precorrin 8X <=> Hydrogenobyrinate (R05177, EC 5.4.99.61). Catalysed by precorrin-8X/cobalt-precorrin-8 methylmutase: cbiC.
10) Hydrogenobyrinate => Hydrogenobyrinate a,c diamide. Hydrogenobyrinate + 2 L-Glutamine + 2 ATP + 2 H2O <=> Hydrogenobyrinate a,c diamide + 2 Orthophosphate + 2 L-Glutamate + 2 ADP (R05224, EC 6.3.5.9). Catalysed by cobyrinic acid a,c-diamide synthase: LI86_05135.
11) Hydrogenobyrinate a,c diamide => Cob(II)yrinate a,c diamide. Reaction R05227. No gene is listed for this step.

Further reactions
- Coproporphyrin III => Fe-coproporphyrin III. Fe-coproporphyrin III + 2 H+ <=> Coproporphyrin III + Fe2+ (R11329, EC 4.99.1.9). Catalysed by protoporphyrin/coproporphyrin ferrochelatase: LI86_20310.
- Cob(I)yrinate a,c diamide => Adenosyl cobyrinate a,c diamide. Cob(I)yrinate a,c diamide + ATP <=> Adenosyl cobyrinate a,c diamide + Triphosphate (R05220, EC 2.5.1.17). Catalysed by cob(I)alamin adenosyltransferase: LI86_03300; cob(I)alamin adenosyltransferase: LI86_15660.
- Uroporphyrinogen I => Coproporphyrinogen I. Uroporphyrinogen I <=> Coproporphyrinogen I + 4 CO2 (R04972, EC 4.1.1.37). Catalysed by uroporphyrinogen decarboxylase: hemE.
- Fe2+ => Fe3+. Oxygen + 4 Fe2+ + 4 H+ <=> 4 Fe3+ + 2 H2O (R00078, EC 1.16.3.1). Catalysed by bacterioferritin: LI86_02025.
- Heme => Heme O. Heme + H2O + trans,trans-Farnesyl diphosphate <=> Heme O + Diphosphate (R07411, EC 2.5.1.141). Catalysed by heme o synthase: LI86_20655.
- Cob(I)alamin => Cobamide coenzyme. ATP + Cob(I)alamin <=> Triphosphate + Cobamide coenzyme (R01492, EC 2.5.1.154, 2.5.1.17). Catalysed by cob(I)alamin adenosyltransferase: LI86_03300; ethanolamine utilization cobalamin adenosyltransferase: LI86_07070; cob(I)alamin adenosyltransferase: LI86_15660.
- L-Threonine => L-Threonine O-3-phosphate. L-Threonine + ATP <=> L-Threonine O-3-phosphate + ADP (R06531, EC 2.7.1.177). Catalysed by L-threonine kinase: LI86_05020.
- L-Threonine O-3-phosphate => D-1-Aminopropan-2-ol O-phosphate. L-Threonine O-3-phosphate <=> D-1-Aminopropan-2-ol O-phosphate + CO2 (R06530, EC 4.1.1.81). Catalysed by threonine-phosphate decarboxylase: LI86_05015.
- Cobinamide => Adenosyl cobinamide. ATP + Cobinamide <=> Triphosphate + Adenosyl cobinamide (R07268, EC 2.5.1.17). Catalysed by cob(I)alamin adenosyltransferase: LI86_03300; cob(I)alamin adenosyltransferase: LI86_15660.

Modules complete in this genome
- Heme biosynthesis, plants and bacteria, glutamate => heme (M00121)
- Cobalamin biosynthesis, cobyrinate a,c-diamide => cobalamin (M00122)
- Siroheme biosynthesis, glutamyl-tRNA => siroheme (M00846)
